1502.338 (emmamglass/PATHGENN): Inositol phosphate metabolism
Organism: Clostridium perfringens
5 reactions and 6 genes.
The model file names no subsystems; reactions are grouped by the subsystem or pathway that their identifiers have in BiGG, VMH, KEGG or MetaCyc, so a group may be only a fragment of its pathway.
Identifiers like cpe:CPE0087 are KEGG genes, often of other species, which seem to stand in for this genome's matching genes.

- 5-Dehydro-2-deoxy-D-gluconate + ATP <-> DKHP + ADP + H+ in the cytosol. ATP:5-dehydro-2-deoxy-D-gluconate 6-phosphotransferase (EC 2.7.1.92), encoded by cpe:CPE0087.
- (+)-chiro-inositol + NAD <-> (2R,3R,4S,5S,6R)-2,3,4,5,6-pentahydroxycyclohexanone + NADH + H+ in the cytosol. D-Chiro-Inositol:Nad+ Oxidoreductase (EC 1.1.1.18, 1.1.1.369), encoded by cpf:CPF_0088 or cpe:CPE0090.
- 5-Deoxy glucuronic acid <-> DKH in the cytosol. 5-Deoxy-Glucuranate Isomerase (EC 5.3.1.-), encoded by cpe:CPE0088.
- H+ + 5-Deoxy glucuronic acid -> DKDI + H2O in the cytosol. 3D-(3,5/4)-Trihydroxycyclohexane-1,2-Dione Acylhydrolase (Decyclizing) (EC 3.7.1.-, 3.7.1.22), encoded by cpe:CPE0089.
- 2-Inosose -> DKDI + H2O in the cytosol. 2,4,6/3,5-Pentahydroxycyclohexanone hydro-lyase (EC 4.2.1.44), encoded by cpe:CPE0091.